One subsystem of AGORA2 Porphyromonas gingivalis ATCC 33277, a genome-scale metabolic model of Porphyromonas gingivalis ATCC 33277, version 2.01: 5 reactions and 7 genes.
Reactions are grouped by the subsystem they have in other AGORA2 strains.

1. Acetyl Coenzyme A Acp Transacylase, EC 2.3.1.38
   acyl carrier protein + Acetyl-CoA <=> Acetyl-ACP + CoA  (cytoplasm)
   Genes: CF001_RS18875 and CF001_RS10945
   MetaNetX MNXR35617

2. (3S)-3-Hydroxyacyl-CoA:NAD+ oxidoreductase
   (S)-3-Hydroxyacyl-CoA + NAD+ <=> 3-Oxoacyl-CoA + H+ + NADH  (cytoplasm)
   Genes: CF001_RS16095

3. (S)-3-Hydroxybutanoyl-CoA:NADP+ oxidoreductase
   3-Hydroxybutanoyl-CoA + NADP+ <=> Acetoacetyl-CoA + 2 H+ + NADPH  (cytoplasm)
   Genes: CF001_RS16095 or PGN_RS05645

4. Malonyl Coenzyme A-Acp Transacylase, EC 2.3.1.85
   acyl carrier protein + Malonyl-CoA <=> CoA + Malonyl-[acyl-carrier protein]  (cytoplasm)
   Genes: CF001_RS11300
   MetaNetX MNXR35619

5. Palmitoyl-CoA:retinol O-acyltransferase
   O2 + Palmitoyl-CoA (n-C16:0CoA) + All-trans-Retinol => Retinyl Palmitate + CoA + H2O  (cytoplasm)
   Genes: CF001_RS16115 or pta

Genes: CF001_RS18875, CF001_RS10945, CF001_RS16095, PGN_RS05645, CF001_RS11300, CF001_RS16115, pta

Subsystem: Fatty acid oxidation